Fatty Acid Degradation in Malonomonas rubra
Subsystem of 57040.0 (lanl/friendlyNets), a genome-scale metabolic model of Malonomonas rubra. It holds 11 reactions and 4 genes.
The model file names no subsystems; reactions are grouped by the subsystem or pathway that their identifiers have in BiGG, VMH, KEGG or MetaCyc, so a group may be only a fragment of its pathway.

- FAD + Octanoyl-CoA + H+ ⇌ FADH2 + (2E)-Octenoyl-CoA in the cytosol. Octanoyl-CoA:oxygen 2-oxidoreductase (EC 1.3.3.6, 1.3.99.-, 1.3.99.13), encoded by SHJ72408.1.
- (S)-3-Hydroxybutyryl-CoA + NAD ⇌ Acetoacetyl-CoA + NADH + H+ in the cytosol. (S)-3-Hydroxybutanoyl-CoA:NAD+ oxidoreductase (EC 1.1.1.211, 1.1.1.35), encoded by SHI48327.1 or SHI94536.1.
- 2 Acetyl-CoA ⇌ CoA + Acetoacetyl-CoA in the cytosol. Acetyl-CoA:acetyl-CoA C-acetyltransferase (EC 2.3.1.9), encoded by SHI97064.1.
- Lauroyl-CoA + FAD + H+ ⇌ (2E)-Dodecenoyl-CoA + FADH2 in the cytosol. Lauroyl-CoA:(acceptor) 2,3-oxidoreductase (EC 1.3.3.6, 1.3.99.-, 1.3.99.13), encoded by SHJ72408.1.
- Decanoyl-CoA + FAD + H+ ⇌ FADH2 + (2E)-Decenoyl-CoA in the cytosol. Decanoyl-CoA:(acceptor) 2,3-oxidoreductase (EC 1.3.3.6, 1.3.99.-, 1.3.99.13), encoded by SHJ72408.1.
- Glutaryl-CoA + FAD + H+ → Crotonyl-CoA + CO2 + FADH2 in the cytosol. Glutaryl-CoA:(acceptor) 2,3-oxidoreductase (decarboxylating) (EC 1.3.99.7), encoded by SHJ72408.1.
- Crotonyl-CoA + FADH2 → Butyryl-CoA + FAD + H+ in the cytosol. Butanoyl-CoA:oxygen 2-oxidoreductase (EC 1.3.3.6, 1.3.8.1, 1.3.99.-), encoded by SHJ72408.1.
- (S)-3-Hydroxybutyryl-CoA ⇌ H2O + Crotonyl-CoA in the cytosol. (S)-3-Hydroxybutanoyl-CoA hydro-lyase (EC 4.2.1.-, 4.2.1.17, 4.2.1.55), encoded by SHI48327.1 or SHI94536.1.
- FAD + H+ + Myristoyl-CoA ⇌ (2E)-Tetradecenoyl-CoA + FADH2 in the cytosol. Tetradecanoyl-CoA:(acceptor) 2,3-oxidoreductase (EC 1.3.3.6, 1.3.99.-, 1.3.99.13), encoded by SHJ72408.1.
- FAD + H+ + Palmitoyl-CoA ⇌ FADH2 + (2E)-Hexadecenoyl-CoA in the cytosol. Palmitoyl-CoA:oxygen 2-oxidoreductase (EC 1.3.3.6, 1.3.8.9, 1.3.99.-), encoded by SHJ72408.1.
- Hexanoyl-CoA + FAD + H+ ⇌ (2E)-Hexenoyl-CoA + FADH2 in the cytosol. Hexanoyl-CoA:(acceptor) 2,3-oxidoreductase (EC 1.3.3.6, 1.3.8.1, 1.3.99.-), encoded by SHJ72408.1.